AGORA2 Bacteroides fragilis HMW 615: Xylene degradation
Organism: Bacteroides fragilis HMW 615
3 reactions and 2 genes.

1. 2-Hydroxy-3-carboxy-6-oxo-7-methylocta-2,4-dienoate carboxy-lyase
   2-Hydroxy-3-carboxy-6-oxo-7-methylocta-2,4-dienoate + H+ <=> 2-Hydroxy-6-oxo-7-methylocta-2,4-dienoate + CO2  (cytosol)
   Genes: WP_032534652.1

2. 2-Hydroxy-6-oxo-7-methylocta-2,4-dienoate acylhydrolase
   2-Hydroxy-6-oxo-7-methylocta-2,4-dienoate + H2O <=> H+ + Isobutyrate, 2-Methylpropanoate + 2-Oxopent-4-enoate  (cytosol)
   Genes: HMPREF1204_RS08800

3. 2-hydroxymuconic semi-aldehyde (m-xylene)
   Acetate + H+ + 2-Oxopent-4-enoate <=> 2-Hydroxy-6-oxo-hept-2,4-dienoate + H2O  (cytosol)
   Genes: HMPREF1204_RS08800